Acarbose and validamycin biosynthesis - Corynebacterium glutamicum ATCC 13032 (Kyowa Hakko)
KEGG pathway cgl00525
Organism: Corynebacterium glutamicum ATCC 13032 (Kyowa Hakko) (Prokaryotes > Bacteria > Actinomycetota > Corynebacterium)
Derived from the reference map by orthology, which does not show that the pathway is active here.
Class: Metabolism > Biosynthesis of other secondary metabolites

Reactions:
* D-Glucose 1-phosphate => dTDP-glucose. dTTP + D-Glucose 1-phosphate <=> Diphosphate + dTDP-glucose (R02328, EC 2.7.7.24). Catalysed by glucose-1-phosphate thymidylyltransferase: Cgl0332.
* dTDP-glucose => dTDP-4-oxo-6-deoxy-D-glucose. dTDP-glucose <=> dTDP-4-oxo-6-deoxy-D-glucose + H2O (R06513, EC 4.2.1.46). Catalysed by dTDP-glucose 4,6-dehydratase: Cgl0334.
